Pathway: Biosynthesis of cofactors - Paracoccus alcaliphilus (part 1 of 2)
KEGG pathway palp01240
Organism: Paracoccus alcaliphilus (Prokaryotes > Bacteria > Alphaproteobacteria > Paracoccus)
Genes are placed on KEGG's reference pathway by orthology. The organism may not use every step.
Class: Pathway map

Cobalamin biosynthesis, cobyrinate a,c-diamide => cobalamin (module M00122, complete in this genome)
1. Cob(II)yrinate a,c diamide => Adenosyl cobyrinate a,c diamide. 2 ATP + 2 Cob(II)yrinate a,c diamide + [Reduced NADPH---hemoprotein reductase] <=> 2 Triphosphate + 2 Adenosyl cobyrinate a,c diamide + [Oxidized NADPH---hemoprotein reductase] (R12184, EC 2.5.1.17). Catalysed by cob(I)alamin adenosyltransferase: JHW40_16325; cob(I)alamin adenosyltransferase: cobO (JHW40_05805).
2. Adenosyl cobyrinate a,c diamide => Adenosyl cobyrinate hexaamide. Adenosyl cobyrinate a,c diamide + 4 L-Glutamine + 4 ATP + 4 H2O <=> Adenosyl cobyrinate hexaamide + 4 L-Glutamate + 4 Orthophosphate + 4 ADP (R05225, EC 6.3.5.10). Catalysed by adenosylcobyric acid synthase: JHW40_06730.
3. Adenosyl cobyrinate hexaamide => Adenosyl cobinamide. ATP + Adenosyl cobyrinate hexaamide + (R)-1-Aminopropan-2-ol <=> ADP + Orthophosphate + Adenosyl cobinamide (R07302, EC 6.3.1.10). Catalysed by cobalamin biosynthesis protein CobC: JHW40_00925; adenosylcobinamide-phosphate synthase: cobD (JHW40_16655).
4. Adenosyl cobinamide => Adenosyl cobinamide phosphate. Adenosyl cobinamide + ATP <=> Adenosyl cobinamide phosphate + ADP (R05221, EC 2.7.1.156). Catalysed by adenosylcobinamide kinase / adenosylcobinamide-phosphate guanylyltransferase: cobU (JHW40_15905). Alternatively: Adenosyl cobinamide + GTP <=> Adenosyl cobinamide phosphate + GDP (R06558, EC 2.7.1.156). Catalysed by adenosylcobinamide kinase / adenosylcobinamide-phosphate guanylyltransferase: cobU.
* Alternative to steps 3-4: Adenosyl cobyrinate hexaamide => Adenosyl cobinamide phosphate. Adenosyl cobyrinate hexaamide + D-1-Aminopropan-2-ol O-phosphate + ATP <=> Adenosyl cobinamide phosphate + ADP + Orthophosphate (R06529, EC 6.3.1.10). Catalysed by cobalamin biosynthesis protein CobC: JHW40_00925; adenosylcobinamide-phosphate synthase: cobD.
5. Adenosyl cobinamide phosphate => Adenosine-GDP-cobinamide. Adenosyl cobinamide phosphate + GTP <=> Adenosine-GDP-cobinamide + Diphosphate (R05222, EC 2.7.7.62). Catalysed by adenosylcobinamide kinase / adenosylcobinamide-phosphate guanylyltransferase: cobU.
6. New starting compound: Dimethylbenzimidazole => N1-(5-Phospho-alpha-D-ribosyl)-5,6-dimethylbenzimidazole. Nicotinate D-ribonucleotide + Dimethylbenzimidazole <=> Nicotinate + N1-(5-Phospho-alpha-D-ribosyl)-5,6-dimethylbenzimidazole + H+ (R04148, EC 2.4.2.21). Catalysed by nicotinate-nucleotide--dimethylbenzimidazole phosphoribosyltransferase: cobT (JHW40_15900).
7. N1-(5-Phospho-alpha-D-ribosyl)-5,6-dimethylbenzimidazole => alpha-Ribazole. N1-(5-Phospho-alpha-D-ribosyl)-5,6-dimethylbenzimidazole + H2O <=> alpha-Ribazole + Orthophosphate (R04594, EC 3.1.3.73). Catalysed by alpha-ribazole phosphatase: JHW40_16650.
8. Adenosine-GDP-cobinamide + alpha-Ribazole => Cobamide coenzyme. Cobamide coenzyme + GMP <=> Adenosine-GDP-cobinamide + alpha-Ribazole (R05223, EC 2.7.8.26). Catalysed by adenosylcobinamide-GDP ribazoletransferase: JHW40_15895.

Pyrimidine ribonucleotide biosynthesis, UMP => UDP/UTP,CDP/CTP (module M00052, complete in this genome)
1. UMP <=> UDP. ATP + UMP <=> ADP + UDP (R00158, EC 2.7.4.22). Catalysed by uridylate kinase: JHW40_16120.
2. UDP <=> UTP. ATP + UDP <=> ADP + UTP (R00156, EC 2.7.4.6). Catalysed by nucleoside-diphosphate kinase: ndk (JHW40_17610).
3. UTP => CTP. ATP + UTP + Ammonia <=> ADP + Orthophosphate + CTP (R00571, EC 6.3.4.2). Catalysed by CTP synthase: JHW40_06720. Alternatively: ATP + UTP + L-Glutamine + H2O <=> ADP + Orthophosphate + CTP + L-Glutamate (R00573, EC 6.3.4.2). Catalysed by CTP synthase: JHW40_06720.
4. CTP <=> CDP. ATP + CDP <=> ADP + CTP (R00570, EC 2.7.4.6). Catalysed by nucleoside-diphosphate kinase: ndk.

NAD biosynthesis, aspartate => quinolinate => NAD (module M00115, complete in this genome)
1. L-Aspartate => Iminoaspartate. L-Aspartate + Oxygen <=> Iminoaspartate + Hydrogen peroxide (R00481, EC 1.4.3.16). Catalysed by L-aspartate oxidase: JHW40_19840.
2. Iminoaspartate => Quinolinate. Quinolinate + 2 H2O + Orthophosphate <=> Iminoaspartate + Glycerone phosphate (R04292, EC 2.5.1.72). Catalysed by quinolinate synthase: nadA (JHW40_19835).
3. Quinolinate => Nicotinate D-ribonucleotide. Nicotinate D-ribonucleotide + Diphosphate + CO2 <=> Quinolinate + 5-Phospho-alpha-D-ribose 1-diphosphate (R03348, EC 2.4.2.19). Catalysed by nicotinate-nucleotide pyrophosphorylase (carboxylating): JHW40_19845.
4. Nicotinate D-ribonucleotide => Deamino-NAD+. ATP + Nicotinate D-ribonucleotide <=> Diphosphate + Deamino-NAD+ (R03005, EC 2.7.7.18). Catalysed by nicotinate-nucleotide adenylyltransferase: JHW40_13235.
5. Deamino-NAD+ => NAD+. ATP + Deamino-NAD+ + Ammonia <=> AMP + Diphosphate + NAD+ (R00189, EC 6.3.1.5). Catalysed by NAD+ synthase: JHW40_07785.

Coenzyme A biosynthesis, pantothenate => CoA (module M00120, complete in this genome)
1. Pantothenate => D-4'-Phosphopantothenate. ATP + Pantothenate <=> ADP + D-4'-Phosphopantothenate (R03018, EC 2.7.1.33). Catalysed by type III pantothenate kinase: JHW40_07250.
2. D-4'-Phosphopantothenate => (R)-4'-Phosphopantothenoyl-L-cysteine. CTP + D-4'-Phosphopantothenate + L-Cysteine <=> CMP + Diphosphate + (R)-4'-Phosphopantothenoyl-L-cysteine (R04231, EC 6.3.2.5). Catalysed by phosphopantothenoylcysteine decarboxylase / phosphopantothenate---cysteine ligase: coaBC (JHW40_17340).
3. (R)-4'-Phosphopantothenoyl-L-cysteine => Pantetheine 4'-phosphate. (R)-4'-Phosphopantothenoyl-L-cysteine <=> Pantetheine 4'-phosphate + CO2 (R03269, EC 4.1.1.36). Catalysed by phosphopantothenoylcysteine decarboxylase / phosphopantothenate---cysteine ligase: coaBC.
4. Pantetheine 4'-phosphate => Dephospho-CoA. ATP + Pantetheine 4'-phosphate <=> Diphosphate + Dephospho-CoA (R03035, EC 2.7.7.3). Catalysed by pantetheine-phosphate adenylyltransferase: coaD (JHW40_07380).
5. Dephospho-CoA => CoA. ATP + Dephospho-CoA <=> ADP + CoA (R00130, EC 2.7.1.24). Catalysed by dephospho-CoA kinase: coaE (JHW40_03625).

Molybdenum cofactor biosynthesis, GTP => molybdenum cofactor (module M00880, complete in this genome)
1. GTP => (8S)-3',8-Cyclo-7,8-dihydroguanosine 5'-triphosphate. GTP + S-Adenosyl-L-methionine + Reduced acceptor <=> (8S)-3',8-Cyclo-7,8-dihydroguanosine 5'-triphosphate + 5'-Deoxyadenosine + L-Methionine + Acceptor (R09394, EC 4.1.99.22). Catalysed by GTP 3',8-cyclase: moaA (JHW40_10075).
2. (8S)-3',8-Cyclo-7,8-dihydroguanosine 5'-triphosphate => Precursor Z. (8S)-3',8-Cyclo-7,8-dihydroguanosine 5'-triphosphate + H2O <=> Precursor Z + Diphosphate (R11372, EC 4.6.1.17). Catalysed by cyclic pyranopterin monophosphate synthase: moaC (JHW40_15565).
3. Precursor Z => Molybdopterin. Precursor Z + 2 Thiocarboxy-[sulfur-carrier protein] <=> Molybdopterin + 2 Sulfur-carrier protein (R09395, EC 2.8.1.12). Catalysed by molybdopterin synthase catalytic subunit: JHW40_08895.
4. Molybdopterin => Adenylated molybdopterin. ATP + Molybdopterin <=> Diphosphate + Adenylated molybdopterin (R09726, EC 2.7.7.75). Catalysed by molybdopterin adenylyltransferase: mog (JHW40_13970).
5. Adenylated molybdopterin => Molybdoenzyme molybdenum cofactor. Adenylated molybdopterin + Molybdate <=> Molybdoenzyme molybdenum cofactor + AMP + H2O (R09735, EC 2.10.1.1). Catalysed by molybdopterin molybdotransferase: JHW40_15570.

Adenine ribonucleotide biosynthesis, IMP => ADP,ATP (module M00049, complete in this genome)
1. IMP => N6-(1,2-Dicarboxyethyl)-AMP. GTP + IMP + L-Aspartate <=> GDP + Orthophosphate + N6-(1,2-Dicarboxyethyl)-AMP (R01135, EC 6.3.4.4). Catalysed by adenylosuccinate synthase: JHW40_16960.
2. N6-(1,2-Dicarboxyethyl)-AMP => AMP. N6-(1,2-Dicarboxyethyl)-AMP <=> Fumarate + AMP (R01083, EC 4.3.2.2). Catalysed by adenylosuccinate lyase: JHW40_15710.
3. AMP => ADP. ATP + AMP <=> 2 ADP (R00127, EC 2.7.4.3). Catalysed by adenylate kinase: JHW40_01570.
4. ADP => ATP. ATP + NDP <=> ADP + Nucleoside triphosphate (R00331, EC 2.7.4.6). Catalysed by nucleoside-diphosphate kinase: ndk.

C1-unit interconversion, prokaryotes (module M00140, complete in this genome)
1. Tetrahydrofolate => 5,10-Methylenetetrahydrofolate. 5,10-Methylenetetrahydrofolate + Glycine + H2O <=> Tetrahydrofolate + L-Serine (R00945, EC 2.1.2.1). Catalysed by glycine hydroxymethyltransferase: JHW40_00770, JHW40_16630.
2. 5,10-Methylenetetrahydrofolate <=> 5,10-Methenyltetrahydrofolate. 5,10-Methylenetetrahydrofolate + NADP+ <=> 5,10-Methenyltetrahydrofolate + NADPH (R01220, EC 1.5.1.5). Catalysed by methylenetetrahydrofolate dehydrogenase (NADP+) / methenyltetrahydrofolate cyclohydrolase: folD (JHW40_18700).
3. 5,10-Methenyltetrahydrofolate <=> 10-Formyltetrahydrofolate. 5,10-Methenyltetrahydrofolate + H2O <=> 10-Formyltetrahydrofolate + H+ (R01655, EC 3.5.4.9). Catalysed by methylenetetrahydrofolate dehydrogenase (NADP+) / methenyltetrahydrofolate cyclohydrolase: folD.
4. 10-Formyltetrahydrofolate => Tetrahydrofolate. Tetrahydrofolate + Formate + ATP <=> ADP + Orthophosphate + 10-Formyltetrahydrofolate (R00943, EC 6.3.4.3). Catalysed by formate--tetrahydrofolate ligase: JHW40_16470.

Lipoic acid biosynthesis, plants and bacteria, octanoyl-ACP => dihydrolipoyl-E2/H (module M00881, complete in this genome)
1. Octanoyl-[acp] => [Lipoyl-carrier protein E2]-N6-octanoyl-L-lysine. Octanoyl-[acp] + Lipoyl-carrier protein E2 <=> [Lipoyl-carrier protein E2]-N6-octanoyl-L-lysine + Acyl-carrier protein (R12427, EC 2.3.1.181). Catalysed by lipoyl(octanoyl) transferase: lipB (JHW40_07630).
2. [Lipoyl-carrier protein E2]-N6-octanoyl-L-lysine => Enzyme N6-(dihydrolipoyl)lysine. [Lipoyl-carrier protein E2]-N6-octanoyl-L-lysine + [Fe-S] cluster scaffold protein carrying a [4Fe-4S]2+ cluster + 2 S-Adenosyl-L-methionine + 2 Reduced [2Fe-2S] ferredoxin + 8 H+ <=> Enzyme N6-(dihydrolipoyl)lysine + [Fe-S] cluster scaffold protein + 2 Hydrogen sulfide + 4 Fe2+ + 2 L-Methionine + 2 5'-Deoxyadenosine + 2 Oxidized [2Fe-2S] ferredoxin (R12423, EC 2.8.1.8). Catalysed by lipoyl synthase: lipA (JHW40_15215).
3. From the substrate of step 1: Octanoyl-[acp] => [Glycine cleavage system H]-N6-octanoyl-L-lysine. Octanoyl-[acp] + Glycine cleavage system H <=> [Glycine cleavage system H]-N6-octanoyl-L-lysine + Acyl-carrier protein (R12428, EC 2.3.1.181). Catalysed by lipoyl(octanoyl) transferase: lipB.
4. [Glycine cleavage system H]-N6-octanoyl-L-lysine => Dihydrolipoylprotein. [Glycine cleavage system H]-N6-octanoyl-L-lysine + [Fe-S] cluster scaffold protein carrying a [4Fe-4S]2+ cluster + 2 S-Adenosyl-L-methionine + 2 Reduced [2Fe-2S] ferredoxin + 8 H+ <=> Dihydrolipoylprotein + [Fe-S] cluster scaffold protein + 2 Hydrogen sulfide + 4 Fe2+ + 2 L-Methionine + 2 5'-Deoxyadenosine + 2 Oxidized [2Fe-2S] ferredoxin (R12424, EC 2.8.1.8). Catalysed by lipoyl synthase: lipA.

Glutathione biosynthesis, glutamate => glutathione (module M00118, complete in this genome)
1. L-Glutamate => gamma-L-Glutamyl-L-cysteine. ATP + L-Glutamate + L-Cysteine <=> ADP + Orthophosphate + gamma-L-Glutamyl-L-cysteine (R00894, EC 6.3.2.2). Catalysed by glutamate---cysteine ligase: JHW40_08905.
2. gamma-L-Glutamyl-L-cysteine => Glutathione. ATP + gamma-L-Glutamyl-L-cysteine + Glycine <=> ADP + Orthophosphate + Glutathione (R00497, EC 6.3.2.3). Catalysed by glutathione synthase: gshB (JHW40_10020).

Cobalamin biosynthesis, aerobic, uroporphyrinogen III => precorrin 2 => cobyrinate a,c-diamide (module M00925, partly present)
1. Uroporphyrinogen III => Precorrin 2. 2 S-Adenosyl-L-methionine + Uroporphyrinogen III <=> 2 S-Adenosyl-L-homocysteine + Precorrin 2 (R03194, EC 2.1.1.107). Catalysed by uroporphyrin-III C-methyltransferase: cobA (JHW40_04960).
2. Precorrin 2 => Precorrin 3A. S-Adenosyl-L-methionine + Precorrin 2 <=> S-Adenosyl-L-homocysteine + Precorrin 3A + H+ (R03948, EC 2.1.1.130). Catalysed by precorrin-2/cobalt-factor-2 C20-methyltransferase: JHW40_05775.
3. Precorrin 3A => Precorrin 3B. Reaction R05217. No gene is listed for this step.
4. Precorrin 3B => Precorrin 4. S-Adenosyl-L-methionine + Precorrin 3B <=> S-Adenosyl-L-homocysteine + Precorrin 4 (R05180, EC 2.1.1.131). Catalysed by precorrin-3B C17-methyltransferase / cobalt-factor III methyltransferase: cobJ (JHW40_05770).
5. Precorrin 4 => Precorrin 5. S-Adenosyl-L-methionine + Precorrin 4 <=> S-Adenosyl-L-homocysteine + Precorrin 5 (R05181, EC 2.1.1.133). Catalysed by precorrin-4/cobalt-precorrin-4 C11-methyltransferase: cobM (JHW40_05750).
6. Precorrin 5 => Precorrin 6X. Precorrin 6X + Acetate + S-Adenosyl-L-homocysteine <=> Precorrin 5 + S-Adenosyl-L-methionine + H2O (R05219, EC 2.1.1.152). Catalysed by precorrin-6A synthase: JHW40_05740.
7. Precorrin 6X => Precorrin 6Y. Precorrin 6Y + NADP+ <=> Precorrin 6X + NADPH + H+ (R05150, EC 1.3.1.54). Catalysed by precorrin-6A/cobalt-precorrin-6A reductase: JHW40_05765.
8. Precorrin 6Y => Precorrin 8X. 2 S-Adenosyl-L-methionine + Precorrin 6Y <=> 2 S-Adenosyl-L-homocysteine + Precorrin 8X + CO2 (R05149, EC 2.1.1.132). Catalysed by precorrin-6B C5,15-methyltransferase / cobalt-precorrin-6B C5,C15-methyltransferase: cbiE (JHW40_05760).
9. Precorrin 8X <=> Hydrogenobyrinate (R05177, EC 5.4.99.61). Catalysed by precorrin-8X/cobalt-precorrin-8 methylmutase: JHW40_05780.
10. Hydrogenobyrinate => Hydrogenobyrinate a,c diamide. Hydrogenobyrinate + 2 L-Glutamine + 2 ATP + 2 H2O <=> Hydrogenobyrinate a,c diamide + 2 Orthophosphate + 2 L-Glutamate + 2 ADP (R05224, EC 6.3.5.9). Catalysed by cobyrinic acid a,c-diamide synthase: JHW40_05745.
11. Hydrogenobyrinate a,c diamide => Cob(II)yrinate a,c diamide. Hydrogenobyrinate a,c diamide + Cobalt ion + ATP + H2O <=> Cob(II)yrinate a,c diamide + Orthophosphate + ADP + H+ (R05227, EC 6.6.1.2). Catalysed by cobaltochelatase CobN: cobN (JHW40_05790); cobaltochelatase CobS: cobS (JHW40_15450); cobaltochelatase CobT: cobT (JHW40_15440).

Cobalamin biosynthesis, anaerobic, uroporphyrinogen III => sirohydrochlorin => cobyrinate a,c-diamide (module M00924, partly present)
1. Uroporphyrinogen III => Precorrin 2. Reaction R03194 (cobA), as in step 1 of module M00925.
2. Precorrin 2 => Sirohydrochlorin. Reaction R03947. No gene is listed for this step.
3. Sirohydrochlorin => Cobalt-sirohydrochlorin. Reaction R05807. No gene is listed for this step.
4. Cobalt-sirohydrochlorin => Cobalt-factor III. Cobalt-sirohydrochlorin + S-Adenosyl-L-methionine <=> Cobalt-factor III + S-Adenosyl-L-homocysteine (R05808, EC 2.1.1.151). Catalysed by precorrin-2/cobalt-factor-2 C20-methyltransferase: JHW40_05775.
5. Cobalt-factor III => Cobalt-precorrin 4. S-Adenosyl-L-methionine + Cobalt-factor III + Reduced acceptor <=> S-Adenosyl-L-homocysteine + Cobalt-precorrin 4 + Acceptor (R11580, EC 2.1.1.272). Catalysed by precorrin-3B C17-methyltransferase / cobalt-factor III methyltransferase: cobJ.
6. Cobalt-precorrin 4 => Cobalt-precorrin 5A. Cobalt-precorrin 4 + S-Adenosyl-L-methionine <=> Cobalt-precorrin 5A + S-Adenosyl-L-homocysteine (R05810, EC 2.1.1.271). Catalysed by precorrin-4/cobalt-precorrin-4 C11-methyltransferase: cobM.
7. Cobalt-precorrin 5A => Cobalt-precorrin 5B. Cobalt-precorrin 5A + H2O <=> Cobalt-precorrin 5B + Acetaldehyde (R07772, EC 3.7.1.12). Catalysed by cobalt-precorrin 5A hydrolase: JHW40_05755.
8. Cobalt-precorrin 5B => Cobalt-precorrin 6. Reaction R07773. No gene is listed for this step.
9. Cobalt-precorrin 6 => Cobalt-dihydro-precorrin 6. Cobalt-precorrin 6 + NADH + H+ <=> Cobalt-dihydro-precorrin 6 + NAD+ (R05812, EC 1.3.1.106). Catalysed by precorrin-6A/cobalt-precorrin-6A reductase: JHW40_05765.
10. Cobalt-dihydro-precorrin 6 => Cobalt-precorrin 7. Cobalt-dihydro-precorrin 6 + S-Adenosyl-L-methionine <=> Cobalt-precorrin 7 + S-Adenosyl-L-homocysteine + CO2 (R07774, EC 2.1.1.196). Catalysed by precorrin-6B C5,15-methyltransferase / cobalt-precorrin-6B C5,C15-methyltransferase: cbiE.
11. Cobalt-precorrin 7 => Cobalt-precorrin 8. Cobalt-precorrin 7 + S-Adenosyl-L-methionine <=> Cobalt-precorrin 8 + S-Adenosyl-L-homocysteine (R07775, EC 2.1.1.289). Catalysed by precorrin-6B C5,15-methyltransferase / cobalt-precorrin-6B C5,C15-methyltransferase: cbiE.
12. Cobalt-precorrin 8 <=> Cobyrinate (R05814, EC 5.4.99.60). Catalysed by precorrin-8X/cobalt-precorrin-8 methylmutase: JHW40_05780.
13. Cobyrinate => Cob(II)yrinate a,c diamide. Cobyrinate + 2 L-Glutamine + 2 ATP + 2 H2O <=> Cob(II)yrinate a,c diamide + 2 L-Glutamate + 2 ADP + 2 Orthophosphate (R05815, EC 6.3.5.11). Catalysed by cobyrinic acid a,c-diamide synthase: JHW40_05745.

Riboflavin biosynthesis, plants and bacteria, GTP => riboflavin/FMN/FAD (module M00125, partly present)
1. GTP => 2,5-Diamino-6-(5-phospho-D-ribosylamino)pyrimidin-4(3H)-one. GTP + 4 H2O <=> Formate + 2,5-Diamino-6-(5-phospho-D-ribosylamino)pyrimidin-4(3H)-one + 2 Orthophosphate (R00425, EC 3.5.4.25). Catalysed by GTP cyclohydrolase II: ribA (JHW40_04560); 3,4-dihydroxy 2-butanone 4-phosphate synthase / GTP cyclohydrolase II: ribB (JHW40_17260).
2. 2,5-Diamino-6-(5-phospho-D-ribosylamino)pyrimidin-4(3H)-one => 5-Amino-6-(5'-phosphoribosylamino)uracil. 2,5-Diamino-6-(5-phospho-D-ribosylamino)pyrimidin-4(3H)-one + H2O <=> 5-Amino-6-(5'-phosphoribosylamino)uracil + Ammonia (R03459, EC 3.5.4.26). Catalysed by diaminohydroxyphosphoribosylaminopyrimidine deaminase / 5-amino-6-(5-phosphoribosylamino)uracil reductase: ribD (JHW40_17285).
3. 5-Amino-6-(5'-phosphoribosylamino)uracil => 5-Amino-6-(5'-phospho-D-ribitylamino)uracil. 5-Amino-6-(5'-phospho-D-ribitylamino)uracil + NADP+ <=> 5-Amino-6-(5'-phosphoribosylamino)uracil + NADPH + H+ (R03458, EC 1.1.1.193). Catalysed by diaminohydroxyphosphoribosylaminopyrimidine deaminase / 5-amino-6-(5-phosphoribosylamino)uracil reductase: ribD.
4. 5-Amino-6-(5'-phospho-D-ribitylamino)uracil => 5-Amino-6-(1-D-ribitylamino)uracil. Reaction R07280. No gene is listed for this step.
5. New starting compound: D-Ribulose 5-phosphate => L-3,4-Dihydroxybutan-2-one 4-phosphate. D-Ribulose 5-phosphate <=> L-3,4-Dihydroxybutan-2-one 4-phosphate + Formate (R07281, EC 4.1.99.12). Catalysed by 3,4-dihydroxy 2-butanone 4-phosphate synthase / GTP cyclohydrolase II: ribB.
6. 5-Amino-6-(1-D-ribitylamino)uracil + L-3,4-Dihydroxybutan-2-one 4-phosphate => 6,7-Dimethyl-8-(D-ribityl)lumazine. 5-Amino-6-(1-D-ribitylamino)uracil + L-3,4-Dihydroxybutan-2-one 4-phosphate <=> 6,7-Dimethyl-8-(D-ribityl)lumazine + 2 H2O + Orthophosphate (R04457, EC 2.5.1.78). Catalysed by 6,7-dimethyl-8-ribityllumazine synthase: JHW40_15155, JHW40_17255.
7. 6,7-Dimethyl-8-(D-ribityl)lumazine => Riboflavin. 2 6,7-Dimethyl-8-(D-ribityl)lumazine <=> Riboflavin + 5-Amino-6-(1-D-ribitylamino)uracil (R00066, EC 2.5.1.9). Catalysed by riboflavin synthase: JHW40_17265.
8. Riboflavin => FMN. ATP + Riboflavin <=> ADP + FMN (R00549, EC 2.7.1.26). Catalysed by riboflavin kinase / FMN adenylyltransferase: JHW40_10855.
9. FMN => FAD. ATP + FMN <=> Diphosphate + FAD (R00161, EC 2.7.7.2). Catalysed by riboflavin kinase / FMN adenylyltransferase: JHW40_10855.

Heme biosynthesis, plants and bacteria, glutamate => heme (module M00121, partly present)
1. L-Glutamate => L-Glutamyl-tRNA(Glu). tRNA(Glu) + L-Glutamate + ATP <=> L-Glutamyl-tRNA(Glu) + Diphosphate + AMP (R05578, EC 6.1.1.17). Catalysed by glutamyl-tRNA synthetase: JHW40_15265, JHW40_17540.
2. L-Glutamyl-tRNA(Glu) => (S)-4-Amino-5-oxopentanoate. Reaction R04109. No gene is listed for this step.
3. (S)-4-Amino-5-oxopentanoate => 5-Aminolevulinate. Reaction R02272. No gene is listed for this step.
4. 5-Aminolevulinate => Porphobilinogen. 2 5-Aminolevulinate <=> Porphobilinogen + 2 H2O (R00036, EC 4.2.1.24). Catalysed by porphobilinogen synthase: hemB (JHW40_06855).
5. Porphobilinogen => Hydroxymethylbilane. 4 Porphobilinogen + H2O <=> Hydroxymethylbilane + 4 Ammonia (R00084, EC 2.5.1.61). Catalysed by hydroxymethylbilane synthase: hemC (JHW40_15580).
6. Hydroxymethylbilane => Uroporphyrinogen III. Hydroxymethylbilane <=> Uroporphyrinogen III + H2O (R03165, EC 4.2.1.75). Catalysed by uroporphyrinogen-III synthase: JHW40_00390.
7. Uroporphyrinogen III => Coproporphyrinogen III. Uroporphyrinogen III <=> Coproporphyrinogen III + 4 CO2 (R03197, EC 4.1.1.37). Catalysed by uroporphyrinogen decarboxylase: JHW40_15585.
8. Coproporphyrinogen III => Protoporphyrinogen IX. Coproporphyrinogen III + Oxygen <=> Protoporphyrinogen IX + 2 CO2 + 2 H2O (R03220, EC 1.3.3.3). Catalysed by coproporphyrinogen III oxidase: hemF (JHW40_15605). Alternatively: Coproporphyrinogen III + 2 S-Adenosyl-L-methionine <=> Protoporphyrinogen IX + 2 CO2 + 2 L-Methionine + 2 5'-Deoxyadenosine (R06895, EC 1.3.98.3). Catalysed by oxygen-independent coproporphyrinogen III oxidase: hemN (JHW40_08955).
9. Protoporphyrinogen IX => Protoporphyrin. Reaction R03222 or R09489 or R12605. No gene is listed for this step.
